I48 (AGStecher/OMM12-Resource): fatty acid biosynthesis initiation (type I)
Organism: Bacteroides caecimuris
35 reactions and 9 genes.

1. Acetyl-CoA:carbon-dioxide ligase (ADP-forming) (rxn00533_c0), EC 6.4.1.2
   ATP + H2CO3 + Acetyl-CoA => H+ + ADP + Phosphate + Malonyl-CoA  (cytosol)
   Genes: QQR16733_1 or QQR16832_1

2. Malonyl-CoA:[acyl-carrier-protein] S-malonyltransferase (rxn05465_c0), EC 2.3.1.39
   Malonyl-CoA + ACP => CoA + Malonyl-acyl-carrierprotein-  (cytosol)
   Genes: QQR16101_1 or QQR17467_1

3. Octanoyl-[acyl-carrier protein]:malonyl-[acyl-carrier-protein] C-acyltransferase (decarboxylating) (rxn05343_c0), EC 2.3.1.179, 2.3.1.41
   H+ + Octanoyl-ACP + Malonyl-acyl-carrierprotein- => CO2 + 3-oxodecanoyl-acp + ACP  (cytosol)
   Genes: QQR15662_1 or QQR16101_1 or QQR18813_1

4. (3R)-3-Hydroxydecanoyl-[acyl-carrier-protein]:NADP+ oxidoreductase (rxn05338_c0), EC 2.3.1.86
   H+ + NADPH + 3-oxodecanoyl-acp => NADP + (R)-3-Hydroxydecanoyl-[acyl-carrier protein]  (cytosol)
   Genes: QQR16101_1 or QQR18857_1

5. (3R)-3-Hydroxybutanoyl-[acyl-carrier-protein] hydro-lyase (rxn05333_c0), EC 4.2.1.59, 4.2.1.58, 4.2.1.60, 4.2.1.61
   (R)-3-Hydroxydecanoyl-[acyl-carrier protein] <=> H2O + (2E)-Decenoyl-[acp]  (cytosol)
   Genes: QQR16101_1 or QQR18571_1

6. Decanoyl-[acyl-carrier protein]:malonyl-CoA C-acyltransferase(decarboxylating, oxoacyl- and enoyl-reducing) (rxn05327_c0), EC 2.3.1.86
   H+ + NADH + (2E)-Decenoyl-[acp] => NAD + Decanoyl-ACP  (cytosol)
   Genes: QQR16101_1

7. Decanoyl-[acyl-carrier protein]:malonyl-[acyl-carrier-protein] C-acyltransferase (decarboxylating) (rxn05348_c0), EC 2.3.1.179, 2.3.1.41
   H+ + Decanoyl-ACP + Malonyl-acyl-carrierprotein- => CO2 + 3-oxododecanoyl-acp + ACP  (cytosol)
   Genes: QQR15662_1 or QQR16101_1 or QQR18813_1

8. (3R)-3-Hydroxydodecanoyl-[acyl-carrier-protein]:NADP+ oxidoreductase (rxn05340_c0), EC 2.3.1.86
   NADP + D-3-Hydroxydodecanoyl-[acp] <=> H+ + NADPH + 3-oxododecanoyl-acp  (cytosol)
   Genes: QQR16101_1 or QQR18857_1

9. acetyl-CoA:[acyl-carrier-protein] S-acetyltransferase (rxn05349_c0), EC 2.3.1.180
   Acetyl-CoA + ACP <=> CoA + Acetyl-ACP  (cytosol)
   Genes: QQR16101_1 or QQR18813_1

10. Acyl-[acyl-carrier-protein]:malonyl-[acyl-carrier-protein] C-acyltransferase (decarboxylating) (rxn05347_c0), EC 2.3.1.179, 2.3.1.41
   H+ + Malonyl-acyl-carrierprotein- + Acetyl-ACP => CO2 + Acetoacetyl-ACP + ACP  (cytosol)
   Genes: QQR15662_1 or QQR16101_1 or QQR18813_1

11. (3R)-3-Hydroxybutanoyl-[acyl-carrier protein]:NADP+ oxidoreductase (rxn05339_c0), EC 2.3.1.86
   NADP + (R)-3-Hydroxybutanoyl-[acyl-carrier protein] <=> H+ + NADPH + Acetoacetyl-ACP  (cytosol)
   Genes: QQR16101_1 or QQR18857_1

12. Decanoyl-[acyl-carrier protein]:malonyl-CoA C-acyltransferase(decarboxylating, oxoacyl- and enoyl-reducing and thioester-hydrolysing) (rxn05356_c0), EC 2.3.1.86, 2.3.1.85
   H+ + NADPH + (2E)-Decenoyl-[acp] => NADP + Decanoyl-ACP  (cytosol)
   Genes: QQR16101_1

13. Tetradecanoyl-[acyl-carrier protein]:malonyl-[acyl-carrier-protein] C-acyltransferase (decarboxylating) (rxn05344_c0), EC 2.3.1.179, 2.3.1.41
   H+ + Myristoyl-ACP + Malonyl-acyl-carrierprotein- => CO2 + 3-oxohexadecanoyl-acp + ACP  (cytosol)
   Genes: QQR15662_1 or QQR16101_1 or QQR18813_1

14. (3R)-3-Hydroxypalmitoyl-[acyl-carrier-protein]:NADP+ oxidoreductase (rxn05336_c0), EC 2.3.1.86
   NADP + R-3-hydroxypalmitoyl-acyl-carrierprotein- <=> H+ + NADPH + 3-oxohexadecanoyl-acp  (cytosol)
   Genes: QQR16101_1 or QQR18857_1

15. dodecanoyl-[acyl-carrier-protein]:malonyl-[acyl-carrier-protein] C-acyltransferase (decarboxylating) (rxn05345_c0), EC 2.3.1.179, 2.3.1.41
   H+ + Dodecanoyl-ACP + Malonyl-acyl-carrierprotein- => CO2 + 3-oxotetradecanoyl-acp + ACP  (cytosol)
   Genes: QQR15662_1 or QQR16101_1 or QQR18813_1

16. (3R)-3-Hydroxytetradecanoyl-[acyl-carrier-protein]:NADP+ oxidoreductase (rxn05342_c0), EC 2.3.1.86
   NADP + HMA <=> H+ + NADPH + 3-oxotetradecanoyl-acp  (cytosol)
   Genes: QQR16101_1 or QQR18857_1

17. butyryl-[acyl-carrier protein]:malonyl-[acyl-carrier-protein] C-acyltransferase (decarboxylating) (rxn05346_c0), EC 2.3.1.179, 2.3.1.41
   H+ + Butyryl-ACP + Malonyl-acyl-carrierprotein- => CO2 + 3-Oxohexanoyl-[acp] + ACP  (cytosol)
   Genes: QQR15662_1 or QQR16101_1 or QQR18813_1

18. (3R)-3-Hydroxyhexanoyl-[acyl-carrier-protein]:NADP+ oxidoreductase (rxn05337_c0), EC 2.3.1.86
   NADP + D-3-Hydroxyhexanoyl-[acp] <=> H+ + NADPH + 3-Oxohexanoyl-[acp]  (cytosol)
   Genes: QQR16101_1 or QQR18857_1

19. hexanoyl-[acyl-carrier protein]:malonyl-[acyl-carrier-protein] C-acyltransferase (decarboxylating) (rxn05350_c0), EC 2.3.1.179, 2.3.1.41
   H+ + Hexanoyl-ACP + Malonyl-acyl-carrierprotein- => CO2 + 3-oxooctanoyl-acp + ACP  (cytosol)
   Genes: QQR15662_1 or QQR16101_1 or QQR18813_1

20. (3R)-3-Hydroxyoctanoyl-[acyl-carrier-protein]:NADP+ oxidoreductase (rxn05341_c0), EC 2.3.1.86
   NADP + (R)-3-Hydroxyoctanoyl-[acyl-carrier protein] <=> H+ + NADPH + 3-oxooctanoyl-acp  (cytosol)
   Genes: QQR16101_1 or QQR18857_1

21. Butyryl-[acyl-carrier protein]:malonyl-CoA C-acyltransferase(decarboxylating, oxoacyl- and enoyl-reducing) (rxn05322_c0), EC 2.3.1.86
   H+ + NADH + But-2-enoyl-[acyl-carrier protein] => NAD + Butyryl-ACP  (cytosol)
   Genes: QQR16101_1

22. Dodecanoyl-[acyl-carrier protein]:malonyl-CoA C-acyltransferase(decarboxylating, oxoacyl- and enoyl-reducing) (rxn05324_c0), EC 2.3.1.86
   H+ + NADH + (2E)-Dodecenoyl-[acp] => NAD + Dodecanoyl-ACP  (cytosol)
   Genes: QQR16101_1

23. (3R)-3-Hydroxybutanoyl-[acyl-carrier-protein] hydro-lyase (rxn05330_c0), EC 4.2.1.59, 4.2.1.58, 4.2.1.60, 4.2.1.61
   D-3-Hydroxyhexanoyl-[acp] <=> H2O + (2E)-Hexenoyl-[acp]  (cytosol)
   Genes: QQR16101_1 or QQR18571_1

24. Hexanoyl-[acyl-carrier protein]:malonyl-CoA C-acyltransferase(decarboxylating, oxoacyl- and enoyl-reducing) (rxn05326_c0), EC 2.3.1.86
   H+ + NADH + (2E)-Hexenoyl-[acp] => NAD + Hexanoyl-ACP  (cytosol)
   Genes: QQR16101_1

25. Hexanoyl-[acyl-carrier protein]:oxoacyl- and enoyl-reducing and thioester-hydrolysing) (rxn05357_c0), EC 1.3.1.10, 1.3.1.104, 1.3.1.39
   H+ + NADPH + (2E)-Hexenoyl-[acp] => NADP + Hexanoyl-ACP  (cytosol)
   Genes: QQR16101_1 or QQR16975_1

26. (3R)-3-Hydroxypalmitoyl-[acyl-carrier-protein] hydro-lyase (rxn05332_c0), EC 4.2.1.59, 4.2.1.58, 4.2.1.60, 4.2.1.61
   R-3-hydroxypalmitoyl-acyl-carrierprotein- <=> H2O + (2E)-Hexadecenoyl-[acp]  (cytosol)
   Genes: QQR16101_1 or QQR18571_1

27. Hexadecanoyl-[acyl-carrier protein]:malonyl-CoA C-acyltransferase(decarboxylating, oxoacyl- and enoyl-reducing) (rxn05328_c0), EC 2.3.1.86
   H+ + NADH + (2E)-Hexadecenoyl-[acp] => NAD + hexadecanoyl-acp  (cytosol)
   Genes: QQR16101_1

28. Hexadecanoyl-[acyl-carrier protein:malonyl-CoA C-acyltransferase(decarboxylating, oxoacyl- and enoyl-reducing and thioester-hydrolysing) (rxn05354_c0), EC 2.3.1.86, 2.3.1.85
   H+ + NADPH + (2E)-Hexadecenoyl-[acp] => NADP + hexadecanoyl-acp  (cytosol)
   Genes: QQR16101_1

29. (3R)-3-Hydroxybutanoyl-[acyl-carrier-protein] hydro-lyase (rxn05334_c0), EC 4.2.1.59, 4.2.1.58, 4.2.1.60, 4.2.1.61
   (R)-3-Hydroxyoctanoyl-[acyl-carrier protein] => H2O + (2E)-Octenoyl-[acp]  (cytosol)
   Genes: QQR16101_1 or QQR18571_1

30. Octanoyl-[acyl-carrier protein]:malonyl-CoA C-acyltransferase(decarboxylating, oxoacyl- and enoyl-reducing) (rxn05325_c0), EC 2.3.1.86
   H+ + NADH + (2E)-Octenoyl-[acp] => NAD + Octanoyl-ACP  (cytosol)
   Genes: QQR16101_1

31. Octanoyl-[acyl-carrier protein]:malonyl-CoA C-acyltransferase(decarboxylating, oxoacyl- and enoyl-reducing and thioester-hydrolysing) (rxn05352_c0), EC 1.3.1.10, 1.3.1.104, 1.3.1.39
   H+ + NADPH + (2E)-Octenoyl-[acp] => NADP + Octanoyl-ACP  (cytosol)
   Genes: QQR16101_1 or QQR16975_1

32. (3R)-3-Hydroxypalmitoyl-[acyl-carrier-protein] hydro-lyase (rxn05335_c0), EC 4.2.1.59, 4.2.1.58, 4.2.1.60, 4.2.1.61
   HMA <=> H2O + (2E)-Tetradecenoyl-[acp]  (cytosol)
   Genes: QQR16101_1 or QQR18571_1

33. Tetradecanoyl-[acyl-carrier protein]:malonyl-CoA C-acyltransferase(decarboxylating, oxoacyl- and enoyl-reducing) (rxn05323_c0), EC 2.3.1.86
   H+ + NADH + (2E)-Tetradecenoyl-[acp] => NAD + Myristoyl-ACP  (cytosol)
   Genes: QQR16101_1

34. Tetradecanoyl-[acyl-carrier protein]:malonyl-CoA C-acyltransferase(decarboxylating, oxoacyl- and enoyl-reducing and thioester-hydrolysing) (rxn05351_c0), EC 2.3.1.86, 2.3.1.85
   H+ + NADPH + (2E)-Tetradecenoyl-[acp] => NADP + Myristoyl-ACP  (cytosol)
   Genes: QQR16101_1

35. Dodecanoyl-[acyl-carrier protein]: malonyl-CoA C-acyltransferase(decarboxylating, oxoacyl- and enoyl-reducing and thioester-hydrolysing) (rxn05355_c0), EC 1.3.1.10, 1.3.1.104, 1.3.1.39
   H+ + NADPH + (2E)-Dodecenoyl-[acp] => NADP + Dodecanoyl-ACP  (cytosol)
   Genes: QQR16101_1 or QQR16975_1